One subsystem of AGORA2 Enterobacter cloacae subsp cloacae 08XA1, a genome-scale metabolic model of Enterobacter cloacae subsp cloacae 08XA1, version 2.01: 444 reactions (part 2 of 2).

- Glycerol [cytosol] <=> Glycerol [periplasm]. Glycerol Transport via Channel, periplasmatic, no gene assigned.
- Glycyl-L-glutamine [extracellular space] <=> Glycyl-L-glutamine [periplasm]. Glycyl-L-glutamine diffusion extracellular to periplasm, no gene assigned.
- ATP [cytosol] + Glycyl-L-glutamine [periplasm] + Water [cytosol] => ADP [cytosol] + Glycyl-L-glutamine [cytosol] + proton [cytosol] + hydrogenphosphate [cytosol]. Glycyl-L-glutamine transport via ABC system, periplasmatic, no gene assigned.
- Glycyl-L-glutamate [extracellular space] <=> Glycyl-L-glutamate [periplasm]. Glycyl-L-glutamate diffusion extracellular to periplasm, no gene assigned.
- ATP [cytosol] + Glycyl-L-glutamate [periplasm] + Water [cytosol] => ADP [cytosol] + Glycyl-L-glutamate [cytosol] + proton [cytosol] + hydrogenphosphate [cytosol]. Glycyl-L-glutamate transport via ABC system, periplasmatic, no gene assigned.
- Glycylleucine [extracellular space] <=> Glycylleucine [periplasm]. Glycylleucine diffusion extracellular to periplasm, no gene assigned.
- Glycylleucine [periplasm] + proton [periplasm] => Glycylleucine [cytosol] + proton [cytosol]. Transport of Glycylleucine by the Apical Pept1 Amino Acid Transporters, periplasmatic, no gene assigned.
- Glycyl-L-methionine [extracellular space] <=> Glycyl-L-methionine [periplasm]. Glycyl-L-methionine diffusion extracellular to periplasm, no gene assigned.
- ATP [cytosol] + Glycyl-L-methionine [periplasm] + Water [cytosol] => ADP [cytosol] + Glycyl-L-methionine [cytosol] + proton [cytosol] + hydrogenphosphate [cytosol]. Glycyl-L-methionine transport via ABC system, periplasmatic, no gene assigned.
- Glycylphenylalanine [extracellular space] <=> Glycylphenylalanine [periplasm]. Glycylphenylalanine diffusion extracellular to periplasm, no gene assigned.
- ATP [cytosol] + Glycylphenylalanine [periplasm] + Water [cytosol] => ADP [cytosol] + Glycylphenylalanine [cytosol] + proton [cytosol] + hydrogenphosphate [cytosol]. Glycyl-L-phenylalanine transport via ABC system, periplasmatic, no gene assigned.
- Glycylproline [extracellular space] <=> Glycylproline [periplasm]. Glycylproline diffusion extracellular to periplasm, no gene assigned.
- ATP [cytosol] + Glycylproline [periplasm] + Water [cytosol] => ADP [cytosol] + Glycylproline [cytosol] + proton [cytosol] + hydrogenphosphate [cytosol]. Glycyl-L-proline transport via ABC system, periplasmatic, no gene assigned.
- Glycyl-L-tyrosine [extracellular space] <=> Glycyl-L-tyrosine [periplasm]. Glycyl-L-tyrosine diffusion extracellular to periplasm, no gene assigned.
- ATP [cytosol] + Glycyl-L-tyrosine [periplasm] + Water [cytosol] => ADP [cytosol] + Glycyl-L-tyrosine [cytosol] + proton [cytosol] + hydrogenphosphate [cytosol]. Glycyl-L-tyrosine transport via ABC system, periplasmatic, no gene assigned.
- Glycine [extracellular space] <=> Glycine [periplasm]. Glycine diffusion extracellular to periplasm, no gene assigned.
- Glycine [periplasm] + proton [periplasm] <=> Glycine [cytosol] + proton [cytosol]. Glycine Reversible Transport via Proton Symport, periplasmatic, no gene assigned.
- Guanosine [extracellular space] <=> Guanosine [periplasm]. Guanosine diffusion extracellular to periplasm, no gene assigned.
- Guanosine [periplasm] + proton [periplasm] <=> Guanosine [cytosol] + proton [cytosol]. Guanosine Transport in via Proton Symport Reversible, periplasmatic, no gene assigned.
- Water [extracellular space] <=> Water [periplasm]. Water diffusion extracellular to periplasm, no gene assigned.
- Water [periplasm] <=> Water [cytosol]. H2O Transport via Diffusion, periplasmatic, no gene assigned.
- Hexadecanoate (n-C16:0) [extracellular space] <=> Hexadecanoate (n-C16:0) [periplasm]. Hexadecanoate (n-C16:0) diffusion extracellular to periplasm, no gene assigned.
- proton [periplasm] + Hexadecanoate (n-C16:0) [periplasm] => proton [cytosol] + Hexadecanoate (n-C16:0) [cytosol]. Hexadecanoate transport via proton symport, periplasmatic, no gene assigned.
- hexanesulfonate [extracellular space] <=> hexanesulfonate [periplasm]. hexanesulfonate diffusion extracellular to periplasm, no gene assigned.
- ATP [cytosol] + Water [cytosol] + hexanesulfonate [periplasm] => ADP [cytosol] + proton [cytosol] + hexanesulfonate [cytosol] + hydrogenphosphate [cytosol]. hexanesulfonate transport via ABC system, periplasmatic, no gene assigned.
- ATP [cytosol] + Water [cytosol] + Hg2+ [cytosol] => ADP [cytosol] + proton [cytosol] + Hg2+ [periplasm] + hydrogenphosphate [cytosol]. Mercury (Hg+2) ABC transporter, periplasmatic, no gene assigned.
- Hg2+ [extracellular space] <=> Hg2+ [periplasm]. Hg2+ diffusion extracellular to periplasm, no gene assigned.
- L-histidine [extracellular space] <=> L-histidine [periplasm]. L-histidine diffusion extracellular to periplasm, no gene assigned.
- ATP [cytosol] + Water [cytosol] + L-histidine [periplasm] => ADP [cytosol] + proton [cytosol] + L-histidine [cytosol] + hydrogenphosphate [cytosol]. L-histidine transport via ABC system, periplasmatic (EC 3.6.3.21), no gene assigned.
- Hypoxanthine [extracellular space] <=> Hypoxanthine [periplasm]. Hypoxanthine diffusion extracellular to periplasm, no gene assigned.
- Hypoxanthine [periplasm] => Hypoxanthine [cytosol]. Hypoxanthine transport irreversible, periplasmatic, no gene assigned.
- proton [extracellular space] <=> proton [periplasm]. proton diffusion extracellular to periplasm, no gene assigned.
- L-isoleucine [extracellular space] <=> L-isoleucine [periplasm]. L-isoleucine diffusion extracellular to periplasm, no gene assigned.
- ATP [cytosol] + Water [cytosol] + L-isoleucine [periplasm] => ADP [cytosol] + proton [cytosol] + L-isoleucine [cytosol] + hydrogenphosphate [cytosol]. L-isoleucine transport via ABC system, periplasmatic, no gene assigned.
- proton [periplasm] + L-isoleucine [periplasm] <=> proton [cytosol] + L-isoleucine [cytosol]. L-isoleucine reversible transport via proton symport, periplasmatic, no gene assigned.
- L-isoleucine [periplasm] + Sodium [periplasm] => L-isoleucine [cytosol] + Sodium [cytosol]. Transport of L-Isoleucine  via Sodium Symport, periplasmatic, no gene assigned.
- Inosine [extracellular space] <=> Inosine [periplasm]. Inosine diffusion extracellular to periplasm, no gene assigned.
- proton [periplasm] + Inosine [periplasm] <=> proton [cytosol] + Inosine [cytosol]. Inosine Transport in via Proton Symport, Reversible, periplasmatic, no gene assigned.
- Isethionic acid [extracellular space] <=> Isethionic acid [periplasm]. Isethionic acid diffusion extracellular to periplasm, no gene assigned.
- ATP [cytosol] + Water [cytosol] + Isethionic acid [periplasm] => ADP [cytosol] + proton [cytosol] + Isethionic acid [cytosol] + hydrogenphosphate [cytosol]. isethionate transport via ABC system, periplasmatic, no gene assigned.
- Isoniazid [extracellular space] <=> Isoniazid [periplasm]. Isoniazid diffusion extracellular to periplasm, no gene assigned.
- Isoniazid [periplasm] <=> Isoniazid [cytosol]. Isoniazid permease, periplasmatic, no gene assigned.
- potassium [extracellular space] <=> potassium [periplasm]. potassium diffusion extracellular to periplasm, no gene assigned.
- potassium [periplasm] <=> potassium [cytosol]. potassium transport via uniport reversible (facilitated diffusion), periplasmatic, no gene assigned.
- proton [periplasm] + potassium [cytosol] => proton [cytosol] + potassium [periplasm]. potassium proton antiporter irreversible, periplasmatic, no gene assigned.
- Lactulose [extracellular space] <=> Lactulose [periplasm]. Lactulose diffusion extracellular to periplasm, no gene assigned.
- proton [periplasm] + Lactulose [periplasm] <=> proton [cytosol] + Lactulose [cytosol]. Lactulose transport via proton symport, periplasmatic, no gene assigned.
- D-lactate [extracellular space] <=> D-lactate [periplasm]. D-lactate diffusion extracellular to periplasm, no gene assigned.
- proton [periplasm] + D-lactate [periplasm] <=> proton [cytosol] + D-lactate [cytosol]. D-Lactate Transport via Proton Symport, periplasmatic, no gene assigned.
- L-lactate [extracellular space] <=> L-lactate [periplasm]. L-lactate diffusion extracellular to periplasm, no gene assigned.
- proton [periplasm] + L-lactate [periplasm] <=> proton [cytosol] + L-lactate [cytosol]. L-Lactate Reversible Transport via Proton Symport, periplasmatic, no gene assigned.
- Lactose [extracellular space] <=> Lactose [periplasm]. Lactose diffusion extracellular to periplasm, no gene assigned.
- ATP [cytosol] + Water [cytosol] + Lactose [periplasm] => ADP [cytosol] + proton [cytosol] + Lactose [cytosol] + hydrogenphosphate [cytosol]. lactose transport via ABC system (import), periplasmatic, no gene assigned.
- proton [periplasm] + Lactose [periplasm] <=> proton [cytosol] + Lactose [cytosol]. Lactose transport via proton symport, periplasmatic, no gene assigned.
- L-cysteate(1-) [extracellular space] <=> L-cysteate(1-) [periplasm]. L-cysteate(1-) diffusion extracellular to periplasm, no gene assigned.
- L-cysteate(1-) [periplasm] + ATP [cytosol] + Water [cytosol] => L-cysteate(1-) [cytosol] + ADP [cytosol] + proton [cytosol] + hydrogenphosphate [cytosol]. L-cysteate transport via ABC system, periplasmatic, no gene assigned.
- L-leucine [extracellular space] <=> L-leucine [periplasm]. L-leucine diffusion extracellular to periplasm, no gene assigned.
- ATP [cytosol] + Water [cytosol] + L-leucine [periplasm] => ADP [cytosol] + proton [cytosol] + L-leucine [cytosol] + hydrogenphosphate [cytosol]. L-leucine transport via ABC system, periplasmatic, no gene assigned.
- proton [periplasm] + L-leucine [periplasm] <=> proton [cytosol] + L-leucine [cytosol]. L-leucine reversible transport via proton symport, periplasmatic, no gene assigned.
- L-leucine [periplasm] + Sodium [periplasm] => L-leucine [cytosol] + Sodium [cytosol]. Transport of L-Leucine via Sodium Symport, periplasmatic, no gene assigned.
- L-lysine [extracellular space] <=> L-lysine [periplasm]. L-lysine diffusion extracellular to periplasm, no gene assigned.
- proton [periplasm] + L-lysine [cytosol] => proton [cytosol] + L-lysine [periplasm]. L-lysine transport out via proton antiport (cytoplasm to extracellular), periplasmatic, no gene assigned.
- Glycodeoxycholic Acid [extracellular space] <=> Glycodeoxycholic Acid [periplasm]. Glycodeoxycholic Acid diffusion extracellular to periplasm, no gene assigned.
- Maltohexaose [extracellular space] <=> Maltohexaose [periplasm]. Maltohexaose diffusion extracellular to periplasm, no gene assigned.
- ATP [cytosol] + Water [cytosol] + Maltohexaose [periplasm] => ADP [cytosol] + proton [cytosol] + Maltohexaose [cytosol] + hydrogenphosphate [cytosol]. maltohexaose transport via ABC system, periplasmatic, no gene assigned.
- maltotriose [extracellular space] <=> maltotriose [periplasm]. maltotriose diffusion extracellular to periplasm, no gene assigned.
- ATP [cytosol] + Water [cytosol] + maltotriose [periplasm] => ADP [cytosol] + proton [cytosol] + maltotriose [cytosol] + hydrogenphosphate [cytosol]. Maltotriose transport via ABC system, periplasmatic (EC 3.6.3), no gene assigned.
- Maltose [extracellular space] <=> Maltose [periplasm]. Maltose diffusion extracellular to periplasm, no gene assigned.
- ATP [cytosol] + Water [cytosol] + Maltose [periplasm] => ADP [cytosol] + proton [cytosol] + Maltose [cytosol] + hydrogenphosphate [cytosol]. maltose transport via ABC system, periplasmatic (EC 3.6.3.19), no gene assigned.
- Maltose [periplasm] + Phosphoenolpyruvate [cytosol] => Maltose 6-phosphate [cytosol] + Pyruvate [cytosol]. maltose transport via PEP:Pyr PTS, periplasmatic, no gene assigned.
- L-malate [extracellular space] <=> L-malate [periplasm]. (S)-malate(2-) diffusion extracellular to periplasm, no gene assigned.
- 2 proton [periplasm] + L-malate [periplasm] => 2 proton [cytosol] + L-malate [cytosol]. Malate transport via proton symport (2 H), periplasmatic, no gene assigned.
- proton [periplasm] + L-malate [periplasm] <=> proton [cytosol] + L-malate [cytosol]. L-malate reversible transport via proton symport, periplasmatic, no gene assigned.
- D-Mannose 6-phosphate [extracellular space] <=> D-Mannose 6-phosphate [periplasm]. D-Mannose 6-phosphate diffusion extracellular to periplasm, no gene assigned.
- D-Mannose 6-phosphate [periplasm] + 2 hydrogenphosphate [cytosol] => D-Mannose 6-phosphate [cytosol] + 2 hydrogenphosphate [periplasm]. Mannose-6-phosphate transport via phosphate antiport, periplasmatic, no gene assigned.
- mannotriose (beta-1,4) [extracellular space] <=> mannotriose (beta-1,4) [periplasm]. mannotriose (beta-1,4) diffusion extracellular to periplasm, no gene assigned.
- ATP [cytosol] + Water [cytosol] + mannotriose (beta-1,4) [periplasm] => ADP [cytosol] + proton [cytosol] + mannotriose (beta-1,4) [cytosol] + hydrogenphosphate [cytosol]. mannotriose transport via ABC transporter, periplasmatic, no gene assigned.
- D-Mannose [extracellular space] <=> D-Mannose [periplasm]. D-Mannose diffusion extracellular to periplasm, no gene assigned.
- ATP [cytosol] + Water [cytosol] + D-Mannose [periplasm] => ADP [cytosol] + proton [cytosol] + D-Mannose [cytosol] + hydrogenphosphate [cytosol]. mannose transport via ABC transporter, periplasmatic, no gene assigned.
- D-Mannose [periplasm] + Phosphoenolpyruvate [cytosol] => D-Mannose 6-phosphate [cytosol] + Pyruvate [cytosol]. D-mannose transport via PEP:Pyr PTS, periplasmatic, no gene assigned.
- Melibiose [extracellular space] <=> Melibiose [periplasm]. Melibiose diffusion extracellular to periplasm, no gene assigned.
- ATP [cytosol] + Water [cytosol] + Melibiose [periplasm] => ADP [cytosol] + proton [cytosol] + Melibiose [cytosol] + hydrogenphosphate [cytosol]. melibiose transport via ABC system (import), periplasmatic, no gene assigned.
- methanol [extracellular space] <=> methanol [periplasm]. methanol diffusion extracellular to periplasm, no gene assigned.
- methanol [periplasm] <=> methanol [cytosol]. Methanol Diffusion, periplasmatic, no gene assigned.
- L-methionyl-L-alanine [extracellular space] <=> L-methionyl-L-alanine [periplasm]. L-methionyl-L-alanine diffusion extracellular to periplasm, no gene assigned.
- ATP [cytosol] + Water [cytosol] + L-methionyl-L-alanine [periplasm] => ADP [cytosol] + proton [cytosol] + L-methionyl-L-alanine [cytosol] + hydrogenphosphate [cytosol]. L-methionyl-L-alanine transport via ABC system, periplasmatic, no gene assigned.
- L-methionine-R-sulfoxide [extracellular space] <=> L-methionine-R-sulfoxide [periplasm]. L-methionine-R-sulfoxide diffusion extracellular to periplasm, no gene assigned.
- ATP [cytosol] + Water [cytosol] + L-methionine-R-sulfoxide [periplasm] => ADP [cytosol] + proton [cytosol] + L-methionine-R-sulfoxide [cytosol] + hydrogenphosphate [cytosol]. L-methionine R-oxide transport via ABC system, periplasmatic, no gene assigned.
- L-Methionine Sulfoxide [extracellular space] <=> L-Methionine Sulfoxide [periplasm]. L-Methionine Sulfoxide diffusion extracellular to periplasm, no gene assigned.
- ATP [cytosol] + Water [cytosol] + L-Methionine Sulfoxide [periplasm] => ADP [cytosol] + proton [cytosol] + L-Methionine Sulfoxide [cytosol] + hydrogenphosphate [cytosol]. L-methionine S-oxide transport via ABC system, periplasmatic, no gene assigned.
- D-Methionine [extracellular space] <=> D-Methionine [periplasm]. D-Methionine diffusion extracellular to periplasm, no gene assigned.
- ATP [cytosol] + Water [cytosol] + D-Methionine [periplasm] => ADP [cytosol] + proton [cytosol] + D-Methionine [cytosol] + hydrogenphosphate [cytosol]. D-methionine transport via ABC system, periplasmatic, no gene assigned.
- L-methionine [extracellular space] <=> L-methionine [periplasm]. L-methionine diffusion extracellular to periplasm, no gene assigned.
- ATP [cytosol] + Water [cytosol] + L-methionine [periplasm] => ADP [cytosol] + proton [cytosol] + L-methionine [cytosol] + hydrogenphosphate [cytosol]. L-methionine transport via ABC system, periplasmatic, no gene assigned.
- magnesium [extracellular space] <=> magnesium [periplasm]. magnesium diffusion extracellular to periplasm, no gene assigned.
- ATP [cytosol] + Water [cytosol] + magnesium [periplasm] => ADP [cytosol] + proton [cytosol] + magnesium [cytosol] + hydrogenphosphate [cytosol]. magnesium transport via ABC system, periplasmatic, no gene assigned.
- magnesium [cytosol] <=> magnesium [periplasm]. magnesium transport in/out via permease (no H+), periplasmatic, no gene assigned.
- Menaquinone 8 [cytosol] <=> Menaquinone 8 [periplasm]. Menaquinone Secretion/ Uptake (Menaquinone 8), periplasmatic, no gene assigned.
- Menaquinone 8 [extracellular space] <=> Menaquinone 8 [periplasm]. Menaquinone 8 diffusion extracellular to periplasm, no gene assigned.
- Mn2+ [extracellular space] <=> Mn2+ [periplasm]. Mn2+ diffusion extracellular to periplasm, no gene assigned.
- ATP [cytosol] + Water [cytosol] + Mn2+ [periplasm] => ADP [cytosol] + proton [cytosol] + Mn2+ [cytosol] + hydrogenphosphate [cytosol]. manganese transport via ABC system, periplasmatic, no gene assigned.
- proton [periplasm] + Mn2+ [periplasm] => proton [cytosol] + Mn2+ [cytosol]. manganese transport in via proton symport, periplasmatic, no gene assigned.
- D-Mannitol [extracellular space] <=> D-Mannitol [periplasm]. D-Mannitol diffusion extracellular to periplasm, no gene assigned.
- D-Mannitol [periplasm] + Phosphoenolpyruvate [cytosol] => D-Mannitol 1-phosphate [cytosol] + Pyruvate [cytosol]. mannitol transport via PEP:Pyr PTS, periplasmatic, no gene assigned.
- 3-(n-Morpholino)Propanesulfonic Acid [extracellular space] <=> 3-(n-Morpholino)Propanesulfonic Acid [periplasm]. 3-(n-Morpholino)Propanesulfonic Acid diffusion extracellular to periplasm, no gene assigned.
- ATP [cytosol] + Water [cytosol] + 3-(n-Morpholino)Propanesulfonic Acid [periplasm] => ADP [cytosol] + proton [cytosol] + 3-(n-Morpholino)Propanesulfonic Acid [cytosol] + hydrogenphosphate [cytosol]. MOPS transport via ABC system, periplasmatic, no gene assigned.
- methanesulfonate [extracellular space] <=> methanesulfonate [periplasm]. methanesulfonate diffusion extracellular to periplasm, no gene assigned.
- ATP [cytosol] + Water [cytosol] + methanesulfonate [periplasm] => ADP [cytosol] + proton [cytosol] + methanesulfonate [cytosol] + hydrogenphosphate [cytosol]. methanesulfonate transport via ABC system (periplasm), periplasmatic, no gene assigned.
- Sodium [extracellular space] <=> Sodium [periplasm]. Sodium diffusion extracellular to periplasm, no gene assigned.
- proton [periplasm] + Sodium [cytosol] <=> proton [cytosol] + Sodium [periplasm]. Sodium Proton Antiporter (H:Na Is 1:1), periplasmatic, no gene assigned.
- Nitrosochloramphenicol [extracellular space] <=> Nitrosochloramphenicol [periplasm]. Nitrosochloramphenicol diffusion extracellular to periplasm, no gene assigned.
- Ammonium [periplasm] <=> Ammonium [cytosol]. Transport of Ammonium ion, periplasmatic, no gene assigned.
- Ammonium [extracellular space] <=> Ammonium [periplasm]. Ammonium diffusion extracellular to periplasm, no gene assigned.
- nickel [extracellular space] <=> nickel [periplasm]. nickel diffusion extracellular to periplasm, no gene assigned.
- ATP [cytosol] + Water [cytosol] + nickel [periplasm] => ADP [cytosol] + proton [cytosol] + nickel [cytosol] + hydrogenphosphate [cytosol]. nickel transport via ABC system, periplasmatic, no gene assigned.
- NMN [extracellular space] <=> NMN [periplasm]. NMN diffusion extracellular to periplasm, no gene assigned.
- NMN [periplasm] => NMN [cytosol]. NMN permease, periplasmatic, no gene assigned.
- Nitrite [extracellular space] <=> Nitrite [periplasm]. Nitrite diffusion extracellular to periplasm, no gene assigned.
- Nitrate [extracellular space] <=> Nitrate [periplasm]. Nitrate diffusion extracellular to periplasm, no gene assigned.
- ATP [cytosol] + Water [cytosol] + Nitrate [periplasm] => ADP [cytosol] + proton [cytosol] + Nitrate [cytosol] + hydrogenphosphate [cytosol]. nitrate transport via ABC system, periplasmatic (EC 3.6.3.26), no gene assigned.
- proton [periplasm] + Nitrate [periplasm] => proton [cytosol] + Nitrate [cytosol]. nitrate transport in via proton symport, periplasmatic, no gene assigned.
- Nitrite [cytosol] + Nitrate [periplasm] => Nitrite [periplasm] + Nitrate [cytosol]. nitrate transport in via nitrite antiport, periplasmatic, no gene assigned.
- Nitrazepam, Benzalin, Neozepam [extracellular space] <=> Nitrazepam, Benzalin, Neozepam [periplasm]. Nitrazepam, Benzalin, Neozepam diffusion extracellular to periplasm, no gene assigned.
- O2 [periplasm] => O2 [cytosol]. O2 transport in via diffusion, periplasmatic, no gene assigned.
- O2 [extracellular space] <=> O2 [periplasm]. O2 diffusion extracellular to periplasm, no gene assigned.
- octadecanoate (n-C18:0) [extracellular space] <=> octadecanoate (n-C18:0) [periplasm]. octadecanoate (n-C18:0) diffusion extracellular to periplasm, no gene assigned.
- proton [periplasm] + octadecanoate (n-C18:0) [periplasm] => proton [cytosol] + octadecanoate (n-C18:0) [cytosol]. Octadecanoate transport via proton symport, periplasmatic, no gene assigned.
- oxalate(2-) [cytosol] => oxalate(2-) [periplasm]. Oxalate secretion by diffusion, periplasmatic, no gene assigned.
- oxalate(2-) [extracellular space] <=> oxalate(2-) [periplasm]. oxalate(2-) diffusion extracellular to periplasm, no gene assigned.
- Lead [extracellular space] <=> Lead [periplasm]. Lead diffusion extracellular to periplasm, no gene assigned.
- ATP [cytosol] + Water [cytosol] + Lead [cytosol] => ADP [cytosol] + proton [cytosol] + Lead [periplasm] + hydrogenphosphate [cytosol]. Lead (Pb+2) ABC transporter, periplasmatic, no gene assigned.
- p-Cresol [extracellular space] <=> p-Cresol [periplasm]. p-Cresol diffusion extracellular to periplasm, no gene assigned.
- proton [periplasm] + p-Cresol [periplasm] <=> proton [cytosol] + p-Cresol [cytosol]. p-cresol transport via proton symport, periplasmatic, no gene assigned.
- Protoheme [extracellular space] <=> Protoheme [periplasm]. Protoheme diffusion extracellular to periplasm, no gene assigned.
- ATP [cytosol] + Water [cytosol] + Protoheme [periplasm] => ADP [cytosol] + proton [cytosol] + Protoheme [cytosol] + hydrogenphosphate [cytosol]. Heme transport via ABC system, periplasmatic, no gene assigned.
- L-phenylalanine [extracellular space] <=> L-phenylalanine [periplasm]. L-phenylalanine diffusion extracellular to periplasm, no gene assigned.
- proton [periplasm] + L-phenylalanine [periplasm] => proton [cytosol] + L-phenylalanine [cytosol]. L-phenylalanine transport via proton symport, periplasmatic, no gene assigned.
- L-phenylalanine [periplasm] <=> L-phenylalanine [cytosol]. Transport of L-Phenylalanine  via Diffusion, periplasmatic, no gene assigned.
- Pimelate [extracellular space] <=> Pimelate [periplasm]. Pimelate diffusion extracellular to periplasm, no gene assigned.
- Pimelate [periplasm] <=> Pimelate [cytosol]. pimelate transport via diffusion, reversible, periplasmatic, no gene assigned.
- ATP [cytosol] + Water [cytosol] + hydrogenphosphate [periplasm] => ADP [cytosol] + proton [cytosol] + 2 hydrogenphosphate [cytosol]. phosphate transport via ABC system, periplasmatic, no gene assigned.
- proton [periplasm] + hydrogenphosphate [periplasm] => proton [cytosol] + hydrogenphosphate [cytosol]. PIt6b irreversible, periplasmatic, no gene assigned.
- 3 Sodium [periplasm] + hydrogenphosphate [periplasm] => 3 Sodium [cytosol] + hydrogenphosphate [cytosol]. PIt7ir, periplasmatic, no gene assigned.
- hydrogenphosphate [extracellular space] <=> hydrogenphosphate [periplasm]. hydrogenphosphate diffusion extracellular to periplasm, no gene assigned.
- (R)-Pantothenate [extracellular space] <=> (R)-Pantothenate [periplasm]. (R)-Pantothenate diffusion extracellular to periplasm, no gene assigned.
- Sodium [periplasm] + (R)-Pantothenate [periplasm] => Sodium [cytosol] + (R)-Pantothenate [cytosol]. Pantothenate sodium symporter, periplasmatic, no gene assigned.
- Diphosphate [cytosol] => Diphosphate [periplasm]. Diphosphate exporter, periplasmatic, no gene assigned.
- Diphosphate [extracellular space] <=> Diphosphate [periplasm]. Diphosphate diffusion extracellular to periplasm, no gene assigned.
- Phenylpropanoate [extracellular space] <=> Phenylpropanoate [periplasm]. Phenylpropanoate diffusion extracellular to periplasm, no gene assigned.
- proton [periplasm] + Phenylpropanoate [periplasm] <=> proton [cytosol] + Phenylpropanoate [cytosol]. 3-phenylpropionate transport via proton symport, reversible, periplasmatic, no gene assigned.
- L-proline [extracellular space] <=> L-proline [periplasm]. L-proline diffusion extracellular to periplasm, no gene assigned.
- L-proline [periplasm] <=> L-proline [cytosol]. Transport of Proline via Pat4, periplasmatic, no gene assigned.
- ATP [cytosol] + Water [cytosol] + L-proline [periplasm] => ADP [cytosol] + proton [cytosol] + hydrogenphosphate [cytosol] + L-proline [cytosol]. L-proline transport via ABC system, periplasmatic, no gene assigned.
- proton [periplasm] + L-proline [periplasm] => proton [cytosol] + L-proline [cytosol]. L proline transport in via proton symport, periplasmatic, no gene assigned.
- Sodium [periplasm] + L-proline [periplasm] => Sodium [cytosol] + L-proline [cytosol]. Na+/Proline-L Symporter, periplasmatic, no gene assigned.
- Raffinose [extracellular space] <=> Raffinose [periplasm]. Raffinose diffusion extracellular to periplasm, no gene assigned.
- ATP [cytosol] + Water [cytosol] + Raffinose [periplasm] => ADP [cytosol] + proton [cytosol] + hydrogenphosphate [cytosol] + Raffinose [cytosol]. raffinose transport via ABC system (import), periplasmatic, no gene assigned.
- D-ribose [extracellular space] <=> D-ribose [periplasm]. D-ribose diffusion extracellular to periplasm, no gene assigned.
- ATP [cytosol] + Water [cytosol] + D-ribose [periplasm] => ADP [cytosol] + proton [cytosol] + hydrogenphosphate [cytosol] + D-ribose [cytosol]. D-ribose transport via ABC system, periplasmatic (EC 3.6.3.17), no gene assigned.
- ATP [cytosol] + Water [cytosol] + D-ribose [cytosol] => ADP [cytosol] + proton [cytosol] + hydrogenphosphate [cytosol] + D-ribose [periplasm]. D-ribose transport out via ABC system, periplasmatic, no gene assigned.
- L-Rhamnose [extracellular space] <=> L-Rhamnose [periplasm]. L-Rhamnose diffusion extracellular to periplasm, no gene assigned.
- proton [periplasm] + L-Rhamnose [periplasm] <=> proton [cytosol] + L-Rhamnose [cytosol]. L-rhamnose transport via proton symport, periplasmatic, no gene assigned.
- Salicin [extracellular space] <=> Salicin [periplasm]. Salicin diffusion extracellular to periplasm, no gene assigned.
- Phosphoenolpyruvate [cytosol] + Salicin [periplasm] => Pyruvate [cytosol] + Salicin 6-phosphate [cytosol]. salicin transport via PEP:Pyr PTS, periplasmatic, no gene assigned.
- D-glucitol [extracellular space] <=> D-glucitol [periplasm]. D-glucitol diffusion extracellular to periplasm, no gene assigned.
- Phosphoenolpyruvate [cytosol] + D-glucitol [periplasm] => Pyruvate [cytosol] + D-Sorbitol 6-phosphate [cytosol]. D sorbitol transport via PEPPyr PTS, periplasmatic, no gene assigned.
- selenite [extracellular space] <=> selenite [periplasm]. selenite diffusion extracellular to periplasm, no gene assigned.
- selenate [extracellular space] <=> selenate [periplasm]. selenate diffusion extracellular to periplasm, no gene assigned.
- D-serine [extracellular space] <=> D-serine [periplasm]. D-serine diffusion extracellular to periplasm, no gene assigned.
- proton [periplasm] + D-serine [periplasm] <=> proton [cytosol] + D-serine [cytosol]. d_Serine transport via proton symport, periplasmatic, no gene assigned.
- L-serine [extracellular space] <=> L-serine [periplasm]. L-serine diffusion extracellular to periplasm, no gene assigned.
- proton [periplasm] + L-serine [periplasm] => proton [cytosol] + L-serine [cytosol]. Major Facilitator (Mfs) Tcdb:2.A.18.8.1, periplasmatic, no gene assigned.
- L-serine [periplasm] <=> L-serine [cytosol]. Major Facilitator (Mfs) Tcdb:2.A.1.44.1, periplasmatic, no gene assigned.
- Siroheme [extracellular space] <=> Siroheme [periplasm]. Siroheme diffusion extracellular to periplasm, no gene assigned.
- ATP [cytosol] + Water [cytosol] + Siroheme [periplasm] => ADP [cytosol] + proton [cytosol] + hydrogenphosphate [cytosol] + Siroheme [cytosol]. Siroheme transport via ABC system, periplasmatic, no gene assigned.
- sulfate [extracellular space] <=> sulfate [periplasm]. sulfate diffusion extracellular to periplasm, no gene assigned.
- proton [periplasm] + sulfate [periplasm] <=> proton [cytosol] + sulfate [cytosol]. sulfate transport in via proton symport, periplasmatic, no gene assigned.
- ATP [cytosol] + Water [cytosol] + sulfate [periplasm] => ADP [cytosol] + proton [cytosol] + hydrogenphosphate [cytosol] + sulfate [cytosol]. sulfate transport via ABC system, periplasmatic (EC 3.6.3.25), no gene assigned.
- Spermidine [extracellular space] <=> Spermidine [periplasm]. Spermidine diffusion extracellular to periplasm, no gene assigned.
- ATP [cytosol] + Water [cytosol] + Spermidine [periplasm] => ADP [cytosol] + proton [cytosol] + hydrogenphosphate [cytosol] + Spermidine [cytosol]. spermidine transport via ABC system, periplasmatic (EC 3.6.3.31), no gene assigned.
- Stachyose [extracellular space] <=> Stachyose [periplasm]. Stachyose diffusion extracellular to periplasm, no gene assigned.
- ATP [cytosol] + Water [cytosol] + Stachyose [periplasm] => ADP [cytosol] + proton [cytosol] + hydrogenphosphate [cytosol] + Stachyose [cytosol]. stachyose transport via ABC system (import), periplasmatic, no gene assigned.
- Sucrose [extracellular space] <=> Sucrose [periplasm]. Sucrose diffusion extracellular to periplasm, no gene assigned.
- Phosphoenolpyruvate [cytosol] + Sucrose [periplasm] => Pyruvate [cytosol] + Sucrose 6-phosphate [cytosol]. sucrose transport via PEP:Pyr PTS, periplasmatic, no gene assigned.
- sulfoacetate [extracellular space] <=> sulfoacetate [periplasm]. sulfoacetate diffusion extracellular to periplasm, no gene assigned.
- ATP [cytosol] + Water [cytosol] + sulfoacetate [periplasm] => ADP [cytosol] + proton [cytosol] + hydrogenphosphate [cytosol] + sulfoacetate [cytosol]. sulfoacetate transport via ABC system, periplasmatic, no gene assigned.
- Taurine [extracellular space] <=> Taurine [periplasm]. Taurine diffusion extracellular to periplasm, no gene assigned.
- ATP [cytosol] + Water [cytosol] + Taurine [periplasm] => ADP [cytosol] + proton [cytosol] + hydrogenphosphate [cytosol] + Taurine [cytosol]. taurine transport via ABC system, periplasmatic (EC 3.6.3.36), no gene assigned.
- taurocholate [extracellular space] <=> taurocholate [periplasm]. Taurocholate diffusion extracellular to periplasm, no gene assigned.
- taurochenodeoxycholate [extracellular space] <=> taurochenodeoxycholate [periplasm]. taurochenodeoxycholate diffusion extracellular to periplasm, no gene assigned.
- Taurodeoxycholic acid [extracellular space] <=> Taurodeoxycholic acid [periplasm]. Taurodeoxycholic acid diffusion extracellular to periplasm, no gene assigned.
- Thiamin [extracellular space] <=> Thiamin [periplasm]. Thiamin diffusion extracellular to periplasm, no gene assigned.
- ATP [cytosol] + Water [cytosol] + Thiamin [periplasm] => ADP [cytosol] + proton [cytosol] + hydrogenphosphate [cytosol] + Thiamin [cytosol]. thiamine transport via ABC system, periplasmatic, no gene assigned.
- L-threonine [extracellular space] <=> L-threonine [periplasm]. L-threonine diffusion extracellular to periplasm, no gene assigned.
- proton [periplasm] + L-threonine [periplasm] <=> proton [cytosol] + L-threonine [cytosol]. L-threonine reversible transport via proton symport, periplasmatic, no gene assigned.
- Thymidine [extracellular space] <=> Thymidine [periplasm]. Thymidine diffusion extracellular to periplasm, no gene assigned.
- proton [periplasm] + Thymidine [periplasm] <=> proton [cytosol] + Thymidine [cytosol]. Thymidine Transport in via Proton Symport Reversible, periplasmatic, no gene assigned.
- Trehalose [extracellular space] <=> Trehalose [periplasm]. Trehalose diffusion extracellular to periplasm, no gene assigned.
- Phosphoenolpyruvate [cytosol] + Trehalose [periplasm] => Pyruvate [cytosol] + alpha,alpha-Trehalose 6-phosphate [cytosol]. trehalose transport via PEP:Pyr PTS, periplasmatic (EC 2.7.1.69), no gene assigned.
- L-tryptophan [extracellular space] <=> L-tryptophan [periplasm]. L-tryptophan diffusion extracellular to periplasm, no gene assigned.
- proton [periplasm] + L-tryptophan [periplasm] <=> proton [cytosol] + L-tryptophan [cytosol]. L-tryptophan reversible transport via proton symport, periplasmatic, no gene assigned.
- thiosulfate(2-) [extracellular space] <=> thiosulfate(2-) [periplasm]. thiosulfate(2-) diffusion extracellular to periplasm, no gene assigned.
- ATP [cytosol] + Water [cytosol] + thiosulfate(2-) [periplasm] => ADP [cytosol] + proton [cytosol] + hydrogenphosphate [cytosol] + thiosulfate(2-) [cytosol]. thiosulfate transport via ABC system, periplasmatic (EC 3.6.3.25), no gene assigned.
- tetradecanoate (n-C14:0) [extracellular space] <=> tetradecanoate (n-C14:0) [periplasm]. tetradecanoate (n-C14:0) diffusion extracellular to periplasm, no gene assigned.
- proton [periplasm] + tetradecanoate (n-C14:0) [periplasm] => proton [cytosol] + tetradecanoate (n-C14:0) [cytosol]. Tetradecanoate transport via proton symport, periplasmatic, no gene assigned.
- L-tyrosine [extracellular space] <=> L-tyrosine [periplasm]. L-tyrosine diffusion extracellular to periplasm, no gene assigned.
- proton [periplasm] + L-tyrosine [periplasm] <=> proton [cytosol] + L-tyrosine [cytosol]. L-tyrosine reversible transport via proton symport, periplasmatic, no gene assigned.
- uracil [extracellular space] <=> uracil [periplasm]. uracil diffusion extracellular to periplasm, no gene assigned.
- proton [periplasm] + uracil [periplasm] => proton [cytosol] + uracil [cytosol]. uracil transport in via proton symport, periplasmatic, no gene assigned.
- Uridine [extracellular space] <=> Uridine [periplasm]. Uridine diffusion extracellular to periplasm, no gene assigned.
- proton [periplasm] + Uridine [periplasm] <=> proton [cytosol] + Uridine [cytosol]. Uridine Transport in via Proton Symport Reversible, periplasmatic, no gene assigned.
- L-valine [extracellular space] <=> L-valine [periplasm]. L-valine diffusion extracellular to periplasm, no gene assigned.
- ATP [cytosol] + Water [cytosol] + L-valine [periplasm] => ADP [cytosol] + proton [cytosol] + hydrogenphosphate [cytosol] + L-valine [cytosol]. L-valine transport via ABC system, periplasmatic, no gene assigned.
- proton [periplasm] + L-valine [periplasm] <=> proton [cytosol] + L-valine [cytosol]. L-valine reversible transport via proton symport, periplasmatic, no gene assigned.
- Sodium [periplasm] + L-valine [periplasm] => Sodium [cytosol] + L-valine [cytosol]. L-Valine Transport in via Sodium Symport, periplasmatic, no gene assigned.
- Xanthine [extracellular space] <=> Xanthine [periplasm]. Xanthine diffusion extracellular to periplasm, no gene assigned.
- proton [periplasm] + Xanthine [periplasm] => proton [cytosol] + Xanthine [cytosol]. xanthine transport in via proton symport, periplasmatic, no gene assigned.
- aldehydo-D-xylose [extracellular space] <=> aldehydo-D-xylose [periplasm]. aldehydo-D-xylose diffusion extracellular to periplasm, no gene assigned.
- ATP [cytosol] + Water [cytosol] + aldehydo-D-xylose [periplasm] => ADP [cytosol] + proton [cytosol] + hydrogenphosphate [cytosol] + aldehydo-D-xylose [cytosol]. D-xylose transport via ABC system, periplasmatic, no gene assigned.
- aldehydo-D-xylose [periplasm] <=> aldehydo-D-xylose [cytosol]. D-Xylose Reversible Transport, periplasmatic, no gene assigned.
- Zinc [extracellular space] <=> Zinc [periplasm]. Zinc diffusion extracellular to periplasm, no gene assigned.
- ATP [cytosol] + Water [cytosol] + Zinc [periplasm] => ADP [cytosol] + proton [cytosol] + hydrogenphosphate [cytosol] + Zinc [cytosol]. zinc transport via ABC system, periplasmatic (EC 3.6.3.5), no gene assigned.

Subsystem: Transport, periplasmatic